Biosynthesis of cofactors - Verrucosispora sp. TAA-831
KEGG pathway vet01240
Organism: Verrucosispora sp. TAA-831 (Prokaryotes > Bacteria > Actinomycetota > Micromonospora)
The steps and any description are KEGG's general ones. This genome's genes are matched to them by orthology.
Only part of this genome's gene assignments is listed here.
Class: Pathway map

Lipoic acid biosynthesis, plants and bacteria, octanoyl-ACP => dihydrolipoyl-E2/H (module M00881, complete in this genome)
Step 1: Octanoyl-[acp] => [Lipoyl-carrier protein E2]-N6-octanoyl-L-lysine. Octanoyl-[acp] + Lipoyl-carrier protein E2 <=> [Lipoyl-carrier protein E2]-N6-octanoyl-L-lysine + Acyl-carrier protein (R12427, EC 2.3.1.181). Catalysed by lipoyl(octanoyl) transferase: lipB (ACQVFL_22785).
Step 2: [Lipoyl-carrier protein E2]-N6-octanoyl-L-lysine => Enzyme N6-(dihydrolipoyl)lysine. [Lipoyl-carrier protein E2]-N6-octanoyl-L-lysine + [Fe-S] cluster scaffold protein carrying a [4Fe-4S]2+ cluster + 2 S-Adenosyl-L-methionine + 2 Reduced [2Fe-2S] ferredoxin + 8 H+ <=> Enzyme N6-(dihydrolipoyl)lysine + [Fe-S] cluster scaffold protein + 2 Hydrogen sulfide + 4 Fe2+ + 2 L-Methionine + 2 5'-Deoxyadenosine + 2 Oxidized [2Fe-2S] ferredoxin (R12423, EC 2.8.1.8). Catalysed by lipoyl synthase: lipA (ACQVFL_22815).
Step 3: From the substrate of step 1: Octanoyl-[acp] => [Glycine cleavage system H]-N6-octanoyl-L-lysine. Octanoyl-[acp] + Glycine cleavage system H <=> [Glycine cleavage system H]-N6-octanoyl-L-lysine + Acyl-carrier protein (R12428, EC 2.3.1.181). Catalysed by lipoyl(octanoyl) transferase: lipB.
Step 4: [Glycine cleavage system H]-N6-octanoyl-L-lysine => Dihydrolipoylprotein. [Glycine cleavage system H]-N6-octanoyl-L-lysine + [Fe-S] cluster scaffold protein carrying a [4Fe-4S]2+ cluster + 2 S-Adenosyl-L-methionine + 2 Reduced [2Fe-2S] ferredoxin + 8 H+ <=> Dihydrolipoylprotein + [Fe-S] cluster scaffold protein + 2 Hydrogen sulfide + 4 Fe2+ + 2 L-Methionine + 2 5'-Deoxyadenosine + 2 Oxidized [2Fe-2S] ferredoxin (R12424, EC 2.8.1.8). Catalysed by lipoyl synthase: lipA.

Pantothenate biosynthesis, valine/L-aspartate => pantothenate (module M00119, complete in this genome)
Step 1: L-Valine <=> 3-Methyl-2-oxobutanoic acid. Reaction R01214.
Step 2: 3-Methyl-2-oxobutanoic acid => 2-Dehydropantoate. 5,10-Methylenetetrahydrofolate + 3-Methyl-2-oxobutanoic acid + H2O <=> Tetrahydrofolate + 2-Dehydropantoate (R01226, EC 2.1.2.11). Catalysed by 3-methyl-2-oxobutanoate hydroxymethyltransferase: panB (ACQVFL_22885).
Step 3: 2-Dehydropantoate => (R)-Pantoate. Reaction R02472.
Step 4: New starting compound: L-Aspartate => beta-Alanine. L-Aspartate <=> beta-Alanine + CO2 (R00489, EC 4.1.1.11). Catalysed by aspartate 1-decarboxylase: panD (ACQVFL_27990).
Step 5: (R)-Pantoate + beta-Alanine => Pantothenate. ATP + (R)-Pantoate + beta-Alanine <=> AMP + Diphosphate + Pantothenate (R02473, EC 6.3.2.1). Catalysed by pantoate--beta-alanine ligase: panC (ACQVFL_27995).

Adenine ribonucleotide biosynthesis, IMP => ADP,ATP (module M00049, complete in this genome)
Step 1: IMP => N6-(1,2-Dicarboxyethyl)-AMP. Reaction R01135.
Step 2: N6-(1,2-Dicarboxyethyl)-AMP => AMP. N6-(1,2-Dicarboxyethyl)-AMP <=> Fumarate + AMP (R01083, EC 4.3.2.2). Catalysed by adenylosuccinate lyase: purB (ACQVFL_31185).
Step 3: AMP => ADP. Reaction R00127 or R00333.
Step 4: ADP => ATP. ATP + NDP <=> ADP + Nucleoside triphosphate (R00331, EC 2.7.4.6). Catalysed by nucleoside-diphosphate kinase: ndk (ACQVFL_23955).

Heme biosynthesis, plants and bacteria, glutamate => heme (module M00121, partly present)
Step 1: L-Glutamate => L-Glutamyl-tRNA(Glu). tRNA(Glu) + L-Glutamate + ATP <=> L-Glutamyl-tRNA(Glu) + Diphosphate + AMP (R05578, EC 6.1.1.17). Catalysed by glutamyl-tRNA synthetase: gltX (ACQVFL_00580), gltX (ACQVFL_23125).
Step 2: L-Glutamyl-tRNA(Glu) => (S)-4-Amino-5-oxopentanoate. Reaction R04109.
Step 3: (S)-4-Amino-5-oxopentanoate => 5-Aminolevulinate. Reaction R02272.
Step 4: 5-Aminolevulinate => Porphobilinogen. 2 5-Aminolevulinate <=> Porphobilinogen + 2 H2O (R00036, EC 4.2.1.24). Catalysed by porphobilinogen synthase: hemB (ACQVFL_26990).
Step 5: Porphobilinogen => Hydroxymethylbilane. 4 Porphobilinogen + H2O <=> Hydroxymethylbilane + 4 Ammonia (R00084, EC 2.5.1.61). Catalysed by hydroxymethylbilane synthase: hemC (ACQVFL_27000).
Step 6: Hydroxymethylbilane => Uroporphyrinogen III. Reaction R03165.
Step 7: Uroporphyrinogen III => Coproporphyrinogen III. Uroporphyrinogen III <=> Coproporphyrinogen III + 4 CO2 (R03197, EC 4.1.1.37). Catalysed by uroporphyrinogen decarboxylase: hemE (ACQVFL_08110).
Step 8: Coproporphyrinogen III => Protoporphyrinogen IX. Reaction R03220 or R06895.
Step 9: Protoporphyrinogen IX => Protoporphyrin. Protoporphyrinogen IX + 3 Oxygen <=> Protoporphyrin + 3 Hydrogen peroxide (R03222, EC 1.3.3.4). Catalysed by protoporphyrinogen/coproporphyrinogen III oxidase: hemG (ACQVFL_08115).
Step 10: Protoporphyrin => Heme. Reaction R00310.

Siroheme biosynthesis, glutamyl-tRNA => siroheme (module M00846, partly present)
Step 1: L-Glutamyl-tRNA(Glu) => (S)-4-Amino-5-oxopentanoate. Reaction R04109.
Step 2: (S)-4-Amino-5-oxopentanoate => 5-Aminolevulinate. Reaction R02272.
Step 3: 5-Aminolevulinate => Porphobilinogen. Reaction R00036 (hemB), as in step 4 of module M00121.
Step 4: Porphobilinogen => Hydroxymethylbilane. Reaction R00084 (hemC), as in step 5 of module M00121.
Step 5: Hydroxymethylbilane => Uroporphyrinogen III. Reaction R03165.
Step 6: Uroporphyrinogen III => Precorrin 2. 2 S-Adenosyl-L-methionine + Uroporphyrinogen III <=> 2 S-Adenosyl-L-homocysteine + Precorrin 2 (R03194, EC 2.1.1.107). Catalysed by uroporphyrin-III C-methyltransferase / precorrin-2 dehydrogenase / sirohydrochlorin ferrochelatase: cobA (ACQVFL_16660), cobA (ACQVFL_24255).
Step 7: Precorrin 2 => Sirohydrochlorin. Precorrin 2 + NAD+ <=> Sirohydrochlorin + NADH + H+ (R03947, EC 1.3.1.76). Catalysed by uroporphyrin-III C-methyltransferase / precorrin-2 dehydrogenase / sirohydrochlorin ferrochelatase: cobA.
Step 8: Sirohydrochlorin => Siroheme. Siroheme + 2 H+ <=> Fe2+ + Sirohydrochlorin (R02864, EC 4.99.1.4). Catalysed by uroporphyrin-III C-methyltransferase / precorrin-2 dehydrogenase / sirohydrochlorin ferrochelatase: cobA.

Pyrimidine ribonucleotide biosynthesis, UMP => UDP/UTP,CDP/CTP (module M00052, partly present)
Step 1: UMP <=> UDP. ATP + UMP <=> ADP + UDP (R00158, EC 2.7.4.22). Catalysed by uridylate kinase: pyrH (ACQVFL_07130).
Step 2: UDP <=> UTP. ATP + UDP <=> ADP + UTP (R00156, EC 2.7.4.6). Catalysed by nucleoside-diphosphate kinase: ndk.
Step 3: UTP => CTP. Reaction R00571 or R00573.
Step 4: CTP <=> CDP. ATP + CDP <=> ADP + CTP (R00570, EC 2.7.4.6). Catalysed by nucleoside-diphosphate kinase: ndk.

NAD biosynthesis, aspartate => quinolinate => NAD (module M00115, partly present)
Step 1: L-Aspartate => Iminoaspartate. Reaction R00481 or R07410 or R07407.
Step 2: Iminoaspartate => Quinolinate. Quinolinate + 2 H2O + Orthophosphate <=> Iminoaspartate + Glycerone phosphate (R04292, EC 2.5.1.72). Catalysed by quinolinate synthase: nadA (ACQVFL_22665).
Step 3: Quinolinate => Nicotinate D-ribonucleotide. Nicotinate D-ribonucleotide + Diphosphate + CO2 <=> Quinolinate + 5-Phospho-alpha-D-ribose 1-diphosphate (R03348, EC 2.4.2.19). Catalysed by nicotinate-nucleotide pyrophosphorylase (carboxylating): nadC (ACQVFL_27975).
Step 4: Nicotinate D-ribonucleotide => Deamino-NAD+. ATP + Nicotinate D-ribonucleotide <=> Diphosphate + Deamino-NAD+ (R03005, EC 2.7.7.18). Catalysed by nicotinate-nucleotide adenylyltransferase: nadD (ACQVFL_23880).
Step 5: Deamino-NAD+ => NAD+. Reaction R00189 or R00257.

Menaquinone biosynthesis, modified futalosine pathway (module M00931, partly present)
Step 1: Chorismate => 3-[(1-Carboxyvinyl)oxy]benzoate. Chorismate <=> 3-[(1-Carboxyvinyl)oxy]benzoate + H2O (R10666, EC 4.2.1.151). Catalysed by chorismate dehydratase: ACQVFL_01055.
Step 2: 3-[(1-Carboxyvinyl)oxy]benzoate => 6-Amino-6-deoxyfutalosine. S-Adenosyl-L-methionine + 3-[(1-Carboxyvinyl)oxy]benzoate + H2O <=> 6-Amino-6-deoxyfutalosine + L-Methionine + HCO3- (R10667, EC 2.5.1.120). Catalysed by aminodeoxyfutalosine synthase: mqnE (ACQVFL_01005).
Step 3: 6-Amino-6-deoxyfutalosine => Dehypoxanthine futalosine. Reaction R10668.
Step 4: Dehypoxanthine futalosine => Cyclic dehypoxanthine futalosine. Dehypoxanthine futalosine + S-Adenosyl-L-methionine <=> Cyclic dehypoxanthine futalosine + 5'-Deoxyadenosine + L-Methionine (R08588, EC 1.21.98.1). Catalysed by cyclic dehypoxanthinyl futalosine synthase: mqnC (ACQVFL_01095).
Step 5: Cyclic dehypoxanthine futalosine => 1,4-Dihydroxy-6-naphthoate. Reaction R08589.

Further reactions
* Cobalt-precorrin 4 => Cobalt-precorrin 5A. Cobalt-precorrin 4 + S-Adenosyl-L-methionine <=> Cobalt-precorrin 5A + S-Adenosyl-L-homocysteine (R05810, EC 2.1.1.271). Catalysed by precorrin-4/cobalt-precorrin-4 C11-methyltransferase: cobM (ACQVFL_16685).
* Cobalt-dihydro-precorrin 6 => Cobalt-precorrin 7. Cobalt-dihydro-precorrin 6 + S-Adenosyl-L-methionine <=> Cobalt-precorrin 7 + S-Adenosyl-L-homocysteine + CO2 (R07774, EC 2.1.1.196). Catalysed by precorrin-6B C5,15-methyltransferase / cobalt-precorrin-6B C5,C15-methyltransferase: cbiE (ACQVFL_16680).
* Cobalt-precorrin 7 => Cobalt-precorrin 8. Cobalt-precorrin 7 + S-Adenosyl-L-methionine <=> Cobalt-precorrin 8 + S-Adenosyl-L-homocysteine (R07775, EC 2.1.1.289). Catalysed by precorrin-6B C5,15-methyltransferase / cobalt-precorrin-6B C5,C15-methyltransferase: cbiE.
* Precorrin 4 => Precorrin 5. S-Adenosyl-L-methionine + Precorrin 4 <=> S-Adenosyl-L-homocysteine + Precorrin 5 (R05181, EC 2.1.1.133). Catalysed by precorrin-4/cobalt-precorrin-4 C11-methyltransferase: cobM.
* Precorrin 5 => Precorrin 6X. Precorrin 6X + Acetate + S-Adenosyl-L-homocysteine <=> Precorrin 5 + S-Adenosyl-L-methionine + H2O (R05219, EC 2.1.1.152). Catalysed by precorrin-6A synthase: cobF (ACQVFL_16690).
* Precorrin 6Y => Precorrin 8X. 2 S-Adenosyl-L-methionine + Precorrin 6Y <=> 2 S-Adenosyl-L-homocysteine + Precorrin 8X + CO2 (R05149, EC 2.1.1.132). Catalysed by precorrin-6B C5,15-methyltransferase / cobalt-precorrin-6B C5,C15-methyltransferase: cbiE.
* Malonyl-[acp] methyl ester => 3-Ketoglutaryl-[acp] methyl ester. Malonyl-[acp] methyl ester + Malonyl-[acyl-carrier protein] <=> 3-Ketoglutaryl-[acp] methyl ester + CO2 + Acyl-carrier protein (R10115, EC 2.3.1.179). Catalysed by 3-oxoacyl-[acyl-carrier-protein] synthase II: ACQVFL_14210.
* 3-Ketoglutaryl-[acp] methyl ester => 3-Hydroxyglutaryl-[acp] methyl ester. 3-Ketoglutaryl-[acp] methyl ester + NADPH + H+ <=> 3-Hydroxyglutaryl-[acp] methyl ester + NADP+ (R10116, EC 1.1.1.100). Catalysed by 3-oxoacyl-[acyl-carrier protein] reductase: ACQVFL_09190, ACQVFL_21430, fabG (ACQVFL_25070).
* Glutaryl-[acp] methyl ester => 3-Ketopimeloyl-[acp] methyl ester. Glutaryl-[acp] methyl ester + Malonyl-[acyl-carrier protein] <=> 3-Ketopimeloyl-[acp] methyl ester + CO2 + Acyl-carrier protein (R10119, EC 2.3.1.179). Catalysed by 3-oxoacyl-[acyl-carrier-protein] synthase II: ACQVFL_14210.
* 3-Ketopimeloyl-[acp] methyl ester => 3-Hydroxypimeloyl-[acp] methyl ester. 3-Ketopimeloyl-[acp] methyl ester + NADPH + H+ <=> 3-Hydroxypimeloyl-[acp] methyl ester + NADP+ (R10120, EC 1.1.1.100). Catalysed by 3-oxoacyl-[acyl-carrier protein] reductase: ACQVFL_09190, ACQVFL_21430, fabG.
* GTP => 2,5-Diamino-6-(5-phospho-D-ribosylamino)pyrimidin-4(3H)-one. GTP + 4 H2O <=> Formate + 2,5-Diamino-6-(5-phospho-D-ribosylamino)pyrimidin-4(3H)-one + 2 Orthophosphate (R00425, EC 3.5.4.25). Catalysed by GTP cyclohydrolase II: ACQVFL_15455.
* 2,5-Diamino-6-(5-phospho-D-ribosylamino)pyrimidin-4(3H)-one => 5-Amino-6-(5'-phosphoribosylamino)uracil. 2,5-Diamino-6-(5-phospho-D-ribosylamino)pyrimidin-4(3H)-one + H2O <=> 5-Amino-6-(5'-phosphoribosylamino)uracil + Ammonia (R03459, EC 3.5.4.26). Catalysed by diaminohydroxyphosphoribosylaminopyrimidine deaminase / 5-amino-6-(5-phosphoribosylamino)uracil reductase: ribD (ACQVFL_10490).
* 5-Amino-6-(5'-phosphoribosylamino)uracil => 5-Amino-6-(5'-phospho-D-ribitylamino)uracil. 5-Amino-6-(5'-phospho-D-ribitylamino)uracil + NADP+ <=> 5-Amino-6-(5'-phosphoribosylamino)uracil + NADPH + H+ (R03458, EC 1.1.1.193). Catalysed by diaminohydroxyphosphoribosylaminopyrimidine deaminase / 5-amino-6-(5-phosphoribosylamino)uracil reductase: ribD.
* 5-Amino-6-(1-D-ribitylamino)uracil + L-3,4-Dihydroxybutan-2-one 4-phosphate => 6,7-Dimethyl-8-(D-ribityl)lumazine. 5-Amino-6-(1-D-ribitylamino)uracil + L-3,4-Dihydroxybutan-2-one 4-phosphate <=> 6,7-Dimethyl-8-(D-ribityl)lumazine + 2 H2O + Orthophosphate (R04457, EC 2.5.1.78). Catalysed by 6,7-dimethyl-8-ribityllumazine synthase: ribH (ACQVFL_10505).
* 1-Deoxy-D-xylulose 5-phosphate + Iminoglycine + Thiocarboxy-[sulfur-carrier protein] => 2-[(2R,5Z)-2-Carboxy-4-methylthiazol-5(2H)-ylidene]ethyl phosphate. 1-Deoxy-D-xylulose 5-phosphate + Iminoglycine + Thiocarboxy-[sulfur-carrier protein] <=> 2-[(2R,5Z)-2-Carboxy-4-methylthiazol-5(2H)-ylidene]ethyl phosphate + Sulfur-carrier protein + 2 H2O (R10247, EC 2.8.1.10). Catalysed by thiazole synthase: ACQVFL_26330.
* Aminoimidazole ribotide => 4-Amino-2-methyl-5-(phosphooxymethyl)pyrimidine. Aminoimidazole ribotide + S-Adenosyl-L-methionine <=> 4-Amino-2-methyl-5-(phosphooxymethyl)pyrimidine + 5'-Deoxyadenosine + L-Methionine + Formate + CO (R03472, EC 4.1.99.17). Catalysed by phosphomethylpyrimidine synthase: thiC (ACQVFL_26315).
* 4-Hydroxybenzoate + all-trans-Polyprenyl diphosphate => 4-Hydroxy-3-polyprenylbenzoate. all-trans-Polyprenyl diphosphate + 4-Hydroxybenzoate <=> 4-Hydroxy-3-polyprenylbenzoate + Diphosphate (R05000, EC 2.5.1.39). Catalysed by 4-hydroxybenzoate polyprenyltransferase: mqnP (ACQVFL_00950).
* Cob(II)yrinate a,c diamide => Adenosyl cobyrinate a,c diamide. 2 ATP + 2 Cob(II)yrinate a,c diamide + [Reduced NADPH---hemoprotein reductase] <=> 2 Triphosphate + 2 Adenosyl cobyrinate a,c diamide + [Oxidized NADPH---hemoprotein reductase] (R12184, EC 2.5.1.17). Catalysed by cob(I)alamin adenosyltransferase: cobO (ACQVFL_16670).
* Coproporphyrinogen III => Coproporphyrin III. Coproporphyrinogen III + 3 Oxygen <=> Coproporphyrin III + 3 Hydrogen peroxide (R04178, EC 1.3.3.15). Catalysed by protoporphyrinogen/coproporphyrinogen III oxidase: hemG.
* L-Tryptophan => L-Formylkynurenine. L-Tryptophan + Oxygen <=> L-Formylkynurenine (R00678, EC 1.13.11.11). Catalysed by tryptophan 2,3-dioxygenase: ACQVFL_24180.
* 3-Hydroxy-L-kynurenine => 3-Hydroxyanthranilate. 3-Hydroxy-L-kynurenine + H2O <=> 3-Hydroxyanthranilate + L-Alanine (R02668, EC 3.7.1.3). Catalysed by kynureninase: kynU (ACQVFL_24175).
* Glycine => Iminoglycine. Glycine + Oxygen <=> Iminoglycine + Hydrogen peroxide (R07463, EC 1.4.3.19). Catalysed by glycine oxidase: thiO (ACQVFL_26340).
* 7,8-Dihydroneopterin => 6-(Hydroxymethyl)-7,8-dihydropterin. 7,8-Dihydroneopterin <=> Glycolaldehyde + 6-(Hydroxymethyl)-7,8-dihydropterin (R03504, EC 4.1.2.25). Catalysed by 7,8-dihydroneopterin aldolase/epimerase/oxygenase: folB (ACQVFL_28065).
* 6-(Hydroxymethyl)-7,8-dihydropterin => Dihydropteroate. 6-(Hydroxymethyl)-7,8-dihydropterin + 4-Aminobenzoate <=> Dihydropteroate + H2O (R03066, EC 2.5.1.15). Catalysed by dihydropteroate synthase: folP (ACQVFL_28070).
* 6-Hydroxymethyl-7,8-dihydropterin diphosphate => Dihydropteroate. 6-Hydroxymethyl-7,8-dihydropterin diphosphate + 4-Aminobenzoate <=> Diphosphate + Dihydropteroate (R03067, EC 2.5.1.15). Catalysed by dihydropteroate synthase: folP.
* 2-Oxo-3-hydroxy-4-phosphobutanoate <=> O-Phospho-4-hydroxy-L-threonine. O-Phospho-4-hydroxy-L-threonine + 2-Oxoglutarate <=> 2-Oxo-3-hydroxy-4-phosphobutanoate + L-Glutamate (R05085, EC 2.6.1.52). Catalysed by phosphoserine aminotransferase: serC (ACQVFL_01620).
* Pyridoxine phosphate => Pyridoxal phosphate. Pyridoxine phosphate + Oxygen <=> Hydrogen peroxide + Pyridoxal phosphate (R00278, EC 1.4.3.5). Catalysed by pyridoxamine 5'-phosphate oxidase: pdxH (ACQVFL_01630).
* Pantetheine 4'-phosphate => Dephospho-CoA. ATP + Pantetheine 4'-phosphate <=> Diphosphate + Dephospho-CoA (R03035, EC 2.7.7.3). Catalysed by pantetheine-phosphate adenylyltransferase: coaD (ACQVFL_06900).
* L-Glutamine => Carbamoyl phosphate. 2 ATP + L-Glutamine + HCO3- + H2O <=> 2 ADP + Orthophosphate + L-Glutamate + Carbamoyl phosphate (R00575, EC 6.3.5.5). Catalysed by carbamoyl-phosphate synthase large subunit: carB (ACQVFL_10395); carbamoyl-phosphate synthase small subunit: carA (ACQVFL_10390).
* Orotidine 5'-phosphate => UMP. Orotidine 5'-phosphate <=> UMP + CO2 (R00965, EC 4.1.1.23). Catalysed by orotidine-5'-phosphate decarboxylase: pyrF (ACQVFL_10410).
* (2S)-Lactyl-2-diphospho-5'-guanosine + 7,8-Didemethyl-8-hydroxy-5-deazariboflavin => Coenzyme F420-0. 7,8-Didemethyl-8-hydroxy-5-deazariboflavin + (2S)-Lactyl-2-diphospho-5'-guanosine <=> Coenzyme F420-0 + GMP (R09398, EC 2.7.8.28). Catalysed by LPPG:FO 2-phospho-L-lactate transferase: cofD (ACQVFL_04690).
* 7,8-Diaminononanoate => Dethiobiotin. ATP + 7,8-Diaminononanoate + CO2 <=> ADP + Orthophosphate + Dethiobiotin (R03182, EC 6.3.3.3). Catalysed by dethiobiotin synthetase: bioD (ACQVFL_08345).
* Dethiobiotin => Biotin. Dethiobiotin + Sulfur donor + 2 S-Adenosyl-L-methionine + 2 e- + 2 H+ <=> Biotin + 2 L-Methionine + 2 5'-Deoxyadenosine (R01078, EC 2.8.1.6). Catalysed by biotin synthase: bioB (ACQVFL_08335).
* Dephospho-CoA => CoA. ATP + Dephospho-CoA <=> ADP + CoA (R00130, EC 2.7.1.24). Catalysed by dephospho-CoA kinase: coaE (ACQVFL_21785).
* GTP => (8S)-3',8-Cyclo-7,8-dihydroguanosine 5'-triphosphate. GTP + S-Adenosyl-L-methionine + Reduced acceptor <=> (8S)-3',8-Cyclo-7,8-dihydroguanosine 5'-triphosphate + 5'-Deoxyadenosine + L-Methionine + Acceptor (R09394, EC 4.1.99.22). Catalysed by GTP 3',8-cyclase: moaA (ACQVFL_30050).
* (8S)-3',8-Cyclo-7,8-dihydroguanosine 5'-triphosphate => Precursor Z. (8S)-3',8-Cyclo-7,8-dihydroguanosine 5'-triphosphate + H2O <=> Precursor Z + Diphosphate (R11372, EC 4.6.1.17). Catalysed by cyclic pyranopterin monophosphate synthase: moaC (ACQVFL_30110).
* 8-Amino-7-(carboxyamino)nonanoate => Dethiobiotin. 8-Amino-7-(carboxyamino)nonanoate + ATP <=> Dethiobiotin + ADP + Orthophosphate (R12934, EC 6.3.3.3). Catalysed by dethiobiotin synthetase: bioD.
* L-Glutamate => gamma-L-Glutamyl-L-cysteine. ATP + L-Glutamate + L-Cysteine <=> ADP + Orthophosphate + gamma-L-Glutamyl-L-cysteine (R00894, EC 6.3.2.2). Catalysed by glutamate---cysteine ligase: egtA (ACQVFL_11805).
* D-Ribose 5-phosphate + D-Glyceraldehyde 3-phosphate + L-Glutamine => Pyridoxal phosphate. D-Ribose 5-phosphate + D-Glyceraldehyde 3-phosphate + L-Glutamine <=> Pyridoxal phosphate + L-Glutamate + 3 H2O + Orthophosphate (R10089, EC 4.3.3.6). Catalysed by pyridoxal 5'-phosphate synthase pdxS subunit: pdxS (ACQVFL_09970); pyridoxal 5'-phosphate synthase pdxT subunit: pdxT (ACQVFL_09975).
* Phylloquinone => Phylloquinol. Phylloquinone + NADH + H+ <=> Phylloquinol + NAD+ (R03816, EC 1.6.5.2). Catalysed by NAD(P)H dehydrogenase (quinone): wrbA (ACQVFL_20635).
* GTP => 7,8-Dihydroneopterin 3'-triphosphate. GTP + H2O <=> 7,8-Dihydroneopterin 3'-triphosphate + Formate (R00424, EC 3.5.4.16). Catalysed by GTP cyclohydrolase IA: folE (ACQVFL_28125).
* Menaquinone => Menaquinol. Menaquinone + H+ + NADH <=> Menaquinol + NAD+ (R02964, EC 1.6.5.2). Catalysed by NAD(P)H dehydrogenase (quinone): wrbA.
* Enzyme N6-(dihydrolipoyl)lysine <=> Enzyme N6-(lipoyl)lysine. Enzyme N6-(dihydrolipoyl)lysine + NAD+ <=> Enzyme N6-(lipoyl)lysine + NADH + H+ (R07618, EC 1.8.1.4). Catalysed by dihydrolipoyl dehydrogenase: lpdA (ACQVFL_22750).
* Pyridoxal <=> Pyridoxal phosphate. ATP + Pyridoxal <=> ADP + Pyridoxal phosphate (R00174, EC 2.7.1.35). Catalysed by pyridoxine kinase: pdxY (ACQVFL_14325).
* Cob(I)alamin => Cobamide coenzyme. ATP + Cob(I)alamin <=> Triphosphate + Cobamide coenzyme (R01492, EC 2.5.1.17). Catalysed by cob(I)alamin adenosyltransferase: cobO.
* Pyridoxine <=> Pyridoxine phosphate. ATP + Pyridoxine <=> ADP + Pyridoxine phosphate (R01909, EC 2.7.1.35). Catalysed by pyridoxine kinase: pdxY.
* Reduced FMN => Dimethylbenzimidazole. Reduced FMN + Oxygen <=> Dimethylbenzimidazole + D-Erythrose 4-phosphate + H2O (R09083, EC 1.13.11.79). Catalysed by 5,6-dimethylbenzimidazole synthase: bluB (ACQVFL_18090).

Other genes on the map
* folK (ACQVFL_28060): 2-amino-4-hydroxy-6-hydroxymethyldihydropteridine diphosphokinase [K00950; EC 2.7.6.3]

Modules complete in this genome
* Adenine ribonucleotide biosynthesis, IMP => ADP,ATP (M00049)
* Pantothenate biosynthesis, valine/L-aspartate => pantothenate (M00119)
* Coenzyme A biosynthesis, pantothenate => CoA (M00120)
* Biotin biosynthesis, pimeloyl-ACP/CoA => biotin (M00123)
* Lipoic acid biosynthesis, plants and bacteria, octanoyl-ACP => dihydrolipoyl-E2/H (M00881)
* Pyridoxal phosphate biosynthesis, R5P + glyceraldehyde-3P + glutamine => pyridoxal-P (M00916)
